SRR9219911.asm1 (Gibbons-Lab/2021_microbiome_course_data): Pantothenate and CoA biosynthesis
Organism: an organism or community that the file does not name
4 reactions and 1 gene.
The model file names no subsystems; reactions are grouped by the subsystem or pathway that their identifiers have in BiGG, VMH, KEGG or MetaCyc, so a group may be only a fragment of its pathway.

1. 2-dehydropantoate formaldehyde-lyase (3-methyl-2-oxobutanoate-forming), EC 2.1.2.11, 4.1.2.12
   2-Dehydropantoate <-> 3-Methyl-2-oxobutanoate + Formaldehyde  (cytosol)
   Rhea 23276, 23277; KEGG R01216; MetaNetX MNXR94792

2. PNCDC_1
   H+ + N-Pantothenoylcysteine <-> CO2 + Pantetheine  (cytosol)

3. ACPPD
   H2O + Holo[acp] -> Apo[acp] + 2 H+ + Pantetheine 4'-phosphate  (cytosol)

4. HACPS
   Apo[acp] + CoA -> Holo[acp] + Adenosine 3',5'-bisphosphate  (cytosol)
   Genes: k141_28_8